One subsystem of iFap484 (opencobra/cobratoolbox), a genome-scale metabolic model of an organism or community that the file does not name: 34 reactions and 43 genes.

reaction | equation | compartment | EC | gene rule | PMID
N-Acetyl-D-glucosamine transport via PEP:Pyr PTS  (periplasm) | Phosphoenolpyruvate_C3H5O6P [cytosol] + N-Acetyl-D-glucosamine_C8H15NO6 [extracellular space] → Pyruvate_C3H4O3 [cytosol] + N-Acetyl-D-glucosamine 6-phosphate_C8H16NO9P [cytosol] | several | - | FAEPRAA2165_00107 | -
N-acetylmannosamine 6-phosphate epimerase | N-Acetyl-D-mannosamine 6-phosphate_C8H16NO9P ⇌ N-Acetyl-D-glucosamine 6-phosphate_C8H16NO9P | cytosol | 5.1.3.9 | FAEPRAA2165_02442 | -
N-acetylglucosamine-6-phosphate deacetylase | H2O_H2O + N-Acetyl-D-glucosamine 6-phosphate_C8H16NO9P → Acetate_C2H4O2 + D-Glucosamine 6-phosphate_C6H14NO8P | cytosol | 3.5.1.25 | FAEPRAA2165_00105 and FAEPRAA2165_01765 | -
glucosamine-6-phosphate deaminase | H2O_H2O + D-Glucosamine 6-phosphate_C6H14NO8P → Ammonium_H3N + D-Fructose 6-phosphate_C6H13O9P | cytosol | 3.5.99.6 | FAEPRAA2165_00106 | -
glutamine-fructose-6-phosphate transaminase | D-Fructose 6-phosphate_C6H13O9P + L-Glutamine_C5H10N2O3 → L-Glutamate_C5H9NO4 + D-Glucosamine 6-phosphate_C6H14NO8P | cytosol | 2.6.1.16 | FAEPRAA2165_01327 | -
glutamate racemase | D-Glutamate_C5H9NO4 ⇌ L-Glutamate_C5H9NO4 | cytosol | 5.1.1.3 | FAEPRAA2165_01017 | -
phosphoglucosamine mutase | D-Glucosamine 1-phosphate_C6H14NO8P ⇌ D-Glucosamine 6-phosphate_C6H14NO8P | cytosol | 5.4.2.10 | FAEPRAA2165_00615 | -
NAD-dependent deacetylase | Ammonium_H3N + D-Fructose 6-phosphate_C6H13O9P → H2O_H2O + D-Glucosamine 6-phosphate_C6H14NO8P | cytosol | - | FAEPRAA2165_01387 | -
N-Acetyl-D-glucosamine transport via diffusion (extracellular to periplasm) | ATP_C10H16N5O13P3 [cytosol] + H2O_H2O [cytosol] + N-Acetyl-D-glucosamine_C8H15NO6 [extracellular space] → ADP_C10H15N5O10P2 [cytosol] + H+ [cytosol] + Phosphate_H3O4P [cytosol] + N-Acetyl-D-glucosamine_C8H15NO6 [cytosol] | several | - | FAEPRAA2165_01723 | -
D-alanine-D-alanine ligase (reversible) | ATP_C10H16N5O13P3 + 2 D-Alanine_C3H7NO2 ⇌ ADP_C10H15N5O10P2 + H+ + Phosphate_H3O4P + D-Alanyl-D-alanine_C6H12N2O3 | cytosol | 6.3.2.4 | FAEPRAA2165_01016 | -
UDP-N-acetylmuramoyl-L-alanyl-D-glutamyl-meso-2,6-diaminopimeloyl-D-alanyl-D-alanine synthetase | ATP_C10H16N5O13P3 + UDP-N-acetylmuramoyl-L-alanyl-D-gamma-glutamyl-meso-2,6-diaminopimelate_C35H55N7O26P2 + D-Alanyl-D-alanine_C6H12N2O3 → ADP_C10H15N5O10P2 + H+ + Phosphate_H3O4P + UDP-N-acetylmuramoyl-L-alanyl-D-glutamyl-meso-2,6-diaminopimeloyl-D-alanyl-D-alanine_C41H65N9O28P2 | cytosol | 6.3.2.10 | FAEPRAA2165_00628 | -
phospho-N-acetylmuramoyl-pentapeptide-transferase (meso-2,6-diaminopimelate) | UDP-N-acetylmuramoyl-L-alanyl-D-glutamyl-meso-2,6-diaminopimeloyl-D-alanyl-D-alanine_C41H65N9O28P2 + Undecaprenyl phosphate_C55H91O4P → UMP_C9H13N2O9P + Undecaprenyl-diphospho-N-acetylmuramoyl-L-alanyl-D-glutamyl-meso-2,6-diaminopimeloyl-D-alanyl-D-alanine_C87H143N7O23P2 | cytosol | 2.7.8.13 | FAEPRAA2165_01293 | -
UDP-N-acetylglucosamine-N-acetylmuramyl-(pentapeptide)pyrophosphoryl-undecaprenol N-acetylglucosamine transferase | UDP-N-acetyl-D-glucosamine_C17H27N3O17P2 + Undecaprenyl-diphospho-N-acetylmuramoyl-L-alanyl-D-glutamyl-meso-2,6-diaminopimeloyl-D-alanyl-D-alanine_C87H143N7O23P2 → H+ + UDP_C9H14N2O12P2 + Undecaprenyl-diphospho-N-acetylmuramoyl-(N-acetylglucosamine)-L-ala-D-glu-meso-2,6-diaminopimeloyl-D-ala-D-ala_C95H156N8O28P2 | cytosol | 2.4.1.227 | FAEPRAA2165_00625 | -
peptidoglycan glycosyltransferase | 2 H2O_H2O + Undecaprenyl-diphospho-N-acetylmuramoyl-(N-acetylglucosamine)-L-ala-D-glu-meso-2,6-diaminopimeloyl-D-ala-D-ala_C95H156N8O28P2 → Undecaprenyl diphosphate_C55H92O7P2 + 2 D-Alanine_C3H7NO2 + Crosslinked peptideglycan_C203H318N28O87P2 | cytosol | 3.4.16.4 | FAEPRAA2165_00232 and FAEPRAA2165_00501 and FAEPRAA2165_01711 and FAEPRAA2165_02209 and FAEPRAA2165_02977 and FAEPRAA2165_03449 | -
undecaprenyl-diphosphatase | H2O_H2O + Undecaprenyl diphosphate_C55H92O7P2 → H+ + Phosphate_H3O4P + Undecaprenyl phosphate_C55H91O4P | cytosol | 3.6.1.27 | FAEPRAA2165_00284 | -
alanine racemase | L-Alanine_C3H7NO2 ⇌ D-Alanine_C3H7NO2 | cytosol | 5.1.1.1 | FAEPRAA2165_00610 | -
tripeptide (LalaDgluMdap) transport via ABC system (periplasm) | ATP_C10H16N5O13P3 [cytosol] + H2O_H2O [cytosol] + L-alanine-D-glutamate-meso-2,6-diaminoheptanedioate_C15H25N4O8 [extracellular space] → ADP_C10H15N5O10P2 [cytosol] + H+ [cytosol] + Phosphate_H3O4P [cytosol] + L-alanine-D-glutamate-meso-2,6-diaminoheptanedioate_C15H25N4O8 [cytosol] | several | - | FAEPRAA2165_01809 and FAEPRAA2165_01210 and FAEPRAA2165_01378 and FAEPRAA2165_01211 and FAEPRAA2165_01379 and FAEPRAA2165_01212 and FAEPRAA2165_01380 | -
tetrapeptide (LalaDgluMdapDala) transport via ABC system (periplasm) | ATP_C10H16N5O13P3 [cytosol] + H2O_H2O [cytosol] + L-alanine-D-glutamate-meso-2,6-diaminoheptanedioate-D-alanine_C18H30N5O9 [extracellular space] → ADP_C10H15N5O10P2 [cytosol] + H+ [cytosol] + Phosphate_H3O4P [cytosol] + L-alanine-D-glutamate-meso-2,6-diaminoheptanedioate-D-alanine_C18H30N5O9 [cytosol] | several | - | FAEPRAA2165_01809 and FAEPRAA2165_01210 and FAEPRAA2165_01378 and FAEPRAA2165_01211 and FAEPRAA2165_01379 and FAEPRAA2165_01212 and FAEPRAA2165_01380 | -
1-deoxy-D-xylulose 5-phosphate synthase | H+ + Pyruvate_C3H4O3 + Glyceraldehyde 3-phosphate_C3H7O6P → CO2_CO2 + 1-deoxy-D-xylulose 5-phosphate_C5H11O7P | cytosol | 2.2.1.7 | FAEPRAA2165_02295 | -
UDP-N-acetylglucosamine 1-carboxyvinyltransferase | Phosphoenolpyruvate_C3H5O6P + UDP-N-acetyl-D-glucosamine_C17H27N3O17P2 → Phosphate_H3O4P + UDP-N-acetyl-3-O-(1-carboxyvinyl)-D-glucosamine_C20H29N3O19P2 | cytosol | 2.5.1.7 | FAEPRAA2165_03439 | -
UDP-N-acetylenolpyruvoylglucosamine reductase | H+ + NADPH_C21H30N7O17P3 + UDP-N-acetyl-3-O-(1-carboxyvinyl)-D-glucosamine_C20H29N3O19P2 → NADP+_C21H28N7O17P3 + UDP-N-acetylmuramate_C20H31N3O19P2 | cytosol | 1.1.1.158 | FAEPRAA2165_02363 | -
UDP-N-acetylmuramoyl-L-alanine synthetase | ATP_C10H16N5O13P3 + L-Alanine_C3H7NO2 + UDP-N-acetylmuramate_C20H31N3O19P2 → ADP_C10H15N5O10P2 + H+ + Phosphate_H3O4P + UDP-N-acetylmuramoyl-L-alanine_C23H36N4O20P2 | cytosol | 6.3.2.8 | FAEPRAA2165_01049 | -
UDP-N-acetylmuramoyl-L-alanyl-D-glutamate synthetase | ATP_C10H16N5O13P3 + D-Glutamate_C5H9NO4 + UDP-N-acetylmuramoyl-L-alanine_C23H36N4O20P2 → ADP_C10H15N5O10P2 + H+ + Phosphate_H3O4P + UDP-N-acetylmuramoyl-L-alanyl-D-glutamate_C28H43N5O23P2 | cytosol | 6.3.2.9 | FAEPRAA2165_01556 | -
UDP-N-acetylmuramoyl-L-alanyl-D-glutamyl-meso-2,6-diaminopimelate synthetase | ATP_C10H16N5O13P3 + meso-2,6-Diaminoheptanedioate_C7H14N2O4 + UDP-N-acetylmuramoyl-L-alanyl-D-glutamate_C28H43N5O23P2 → ADP_C10H15N5O10P2 + H+ + Phosphate_H3O4P + UDP-N-acetylmuramoyl-L-alanyl-D-gamma-glutamyl-meso-2,6-diaminopimelate_C35H55N7O26P2 | cytosol | 6.3.2.13 | FAEPRAA2165_00622 | -
N-Acetylneuraminate lyase | N-Acetylneuraminate_C11H19NO9 → Pyruvate_C3H4O3 + N-Acetyl-D-mannosamine_C8H15NO6 | cytosol | 4.1.3.3 | FAEPRAA2165_02440 | -
UTP-glucose-1-phosphate uridylyltransferase (irreversible) | H+ + D-Glucose 1-phosphate_C6H13O9P + UTP_C9H15N2O15P3 → Diphosphate_H4O7P2 + UDPglucose_C15H24N2O17P2 | cytosol | 2.7.7.9 | FAEPRAA2165_00745 | -
4-(cytidine 5'-diphospho)-2-C-methyl-D-erythritol kinase | ATP_C10H16N5O13P3 + 4-(cytidine 5'-diphospho)-2-C-methyl-D-erythritol_C14H25N3O14P2 → ADP_C10H15N5O10P2 + H+ + 2-phospho-4-(cytidine 5'-diphospho)-2-C-methyl-D-erythritol_C14H22N3O17P3 | cytosol | 2.7.1.148 | FAEPRAA2165_03173 | -
2C-methyl-D-erythritol 2,4 cyclodiphosphate dehydratase | NADH_C21H29N7O14P2 + 2-C-methyl-D-erythritol 2,4-cyclodiphosphate_C5H12O9P2 → H2O_H2O + NAD+_C21H27N7O14P2 + 1-hydroxy-2-methyl-2-(E)-butenyl 4-diphosphate_C5H12O8P2 | cytosol | - | FAEPRAA2165_02164 | -
1-hydroxy-2-methyl-2-(E)-butenyl 4-diphosphate reductase (dmpp) | H+ + NADH_C21H29N7O14P2 + 1-hydroxy-2-methyl-2-(E)-butenyl 4-diphosphate_C5H12O8P2 → H2O_H2O + NAD+_C21H27N7O14P2 + Dimethylallyl diphosphate_C5H12O7P2 | cytosol | 1.17.1.2 | FAEPRAA2165_00348 | -
dimethylallyltranstransferase | Dimethylallyl diphosphate_C5H12O7P2 + Isopentenyl diphosphate_C5H12O7P2 → Diphosphate_H4O7P2 + Geranyl diphosphate_C10H17O7P2 | cytosol | 2.5.1.1 | FAEPRAA2165_02057 | -
geranyltranstransferase | Isopentenyl diphosphate_C5H12O7P2 + Geranyl diphosphate_C10H17O7P2 → Diphosphate_H4O7P2 + Farnesyl diphosphate_C15H28O7P2 | cytosol | 2.5.1.10 | FAEPRAA2165_02057 | -
Undecaprenyl diphosphate synthase | 8 Isopentenyl diphosphate_C5H12O7P2 + Farnesyl diphosphate_C15H28O7P2 → 8 Diphosphate_H4O7P2 + Undecaprenyl diphosphate_C55H92O7P2 | cytosol | 2.5.1, 2.5.1.31, 2.5.1. | FAEPRAA2165_02170 | -
1-hydroxy-2-methyl-2-(E)-butenyl 4-diphosphate reductase (ipdp) | H+ + NADH_C21H29N7O14P2 + 1-hydroxy-2-methyl-2-(E)-butenyl 4-diphosphate_C5H12O8P2 → H2O_H2O + NAD+_C21H27N7O14P2 + Isopentenyl diphosphate_C5H12O7P2 | cytosol | 1.17.1.2 | FAEPRAA2165_00348 | -
trans-hexaprenyltranstransferase | Isopentenyl diphosphate_C5H12O7P2 + all-trans-Hexaprenyl diphosphate_C30H49O7P2 → Diphosphate_H4O7P2 + all-trans-Heptaprenyl diphosphate_C35H60O7P2 | cytosol | 2.5.1.- | FAEPRAA2165_01664 | -

Subsystem: CELL WALL